BiGGr 562_61465: Cell Envelope Biosynthesis
Organism: Escherichia coli (genome 562.61465)
54 reactions and 37 genes.
The model file names no subsystems; reactions are grouped by the subsystem or pathway that their identifiers have in BiGG, VMH, KEGG or MetaCyc, so a group may be only a fragment of its pathway.

- alpha-D-glucosamine 1-phosphate(1-) ⇌ alpha-D-glucosamine 6-phosphate(1-) in the cytosol. phosphoglucosamine mutase (EC 5.4.2.10), encoded by HJDMNIBI_03904.
- D-glutamate(1-) ⇌ L-glutamate(1-) in the cytosol. glutamate racemase (EC 5.1.1.3), encoded by HJDMNIBI_00085.
- acetyl-CoA(4-) + alpha-D-glucosamine 1-phosphate(1-) → N-acetyl-alpha-D-glucosamine 1-phosphate(2-) + coenzyme A(4-) + hydron in the cytosol. glucosamine-1-phosphate N-acetyltransferase (EC 2.3.1.157, 2.3.1.4), encoded by HJDMNIBI_04467.
- N-acetyl-alpha-D-glucosamine 1-phosphate(2-) + hydron + UTP(4-) → diphosphate(3-) + UDP-N-acetyl-alpha-D-glucosamine(2-) in the cytosol. UDP-N-acetylglucosamine diphosphorylase (EC 2.7.7.23), encoded by HJDMNIBI_04467.
- UDP-N-acetyl-alpha-D-glucosamine(2-) ⇌ UDP-N-acetyl-alpha-D-mannosamine(2-) in the cytosol. UDP-N-acetylglucosamine 2-epimerase (EC 5.1.3.14), encoded by HJDMNIBI_04519.
- H2O + 2 NAD(1-) + UDP-N-acetyl-alpha-D-mannosamine(2-) → 3 hydron + 2 NADH(2-) + UDP-N-acetyl-alpha-D-mannosaminouronate(3-) in the cytosol. UDP-N-acetyl-D-mannosamine oxidoreductase (EC 1.1.1.336), encoded by HJDMNIBI_04520.
- GDP-4-dehydro-6-deoxy-alpha-D-mannose(2-) + hydron + NADPH(4-) → GDP-beta-L-fucose(2-) + NADP(3-) in the cytosol. GDP-4-oxo-L-fucose reductase (EC 1.1.1.271), encoded by HJDMNIBI_02765.
- dTTP(4-) + D-glucopyranose 1-phosphate(2-) + hydron → dTDP-alpha-D-glucose(2-) + diphosphate(3-) in the cytosol. glucose-1-phosphate thymidylyltransferase (EC 2.7.7.24), encoded by HJDMNIBI_04522.
- dTDP-alpha-D-glucose(2-) → dTDP-4-dehydro-6-deoxy-alpha-D-glucose(2-) + H2O in the cytosol. dTDPglucose 4,6-dehydratase (EC 4.2.1.46), encoded by HJDMNIBI_04521.
- dTDP-4-dehydro-6-deoxy-alpha-D-glucose(2-) → dTDP-4-dehydro-beta-L-rhamnose(2-) in the cytosol. dTDP-4-dehydrorhamnose 3,5-epimerase (EC 5.1.3.13), encoded by GAP.
- dTDP-4-dehydro-beta-L-rhamnose(2-) + hydron + NADPH(4-) → dTDP-6-deoxy-beta-L-mannose(2-) + NADP(3-) in the cytosol. dTDP-4-dehydrorhamnose reductase (EC 1.1.1.133), encoded by GAP.
- hydron + NADPH(4-) + UDP-N-acetyl-3-O-(1-carboxylatovinyl)-alpha-D-glucosamine(3-) → NADP(3-) + UDP-N-acetyl-alpha-D-muramate(3-) in the cytosol. UDP-N-acetylenolpyruvoylglucosamine reductase (EC 1.3.1.98), encoded by HJDMNIBI_00090.
- L-alanine + ATP(4-) + UDP-N-acetyl-alpha-D-muramate(3-) → ADP(3-) + hydron + phosphate + UDP-N-acetylmuramoyl-L-alaninate(3-) in the cytosol. UDP-N-acetylmuramoyl-L-alanine synthetase (EC 6.3.2.8), encoded by HJDMNIBI_00591.
- 2 D-alanine + ATP(4-) ⇌ ADP(3-) + D-alanyl-D-alanine zwitterion + hydron + phosphate in the cytosol. D-alanine-D-alanine ligase (reversible) (EC 6.3.2.4), encoded by HJDMNIBI_00868 or HJDMNIBI_00592.
- D-alanyl-D-alanine zwitterion + ATP(4-) + UDP-N-acetyl-alpha-D-muramoyl-L-alanyl-D-gamma-glutamyl-meso-2,6-diaminoheptanedioate(4-) → ADP(3-) + hydron + phosphate + UDP-N-acetylmuramoyl-L-alanyl-gamma-D-glutamyl-meso-2,6-diaminopimeloyl-D-alanyl-D-alaninate(4-) in the cytosol. UDP-N-acetylmuramoyl-L-alanyl-D-glutamyl-meso-2,6-diaminopimeloyl-D-alanyl-D-alanine synthetase (EC 6.3.2.10), encoded by HJDMNIBI_00586.
- D-glucopyranose 1-phosphate(2-) + hydron + UTP(4-) → diphosphate(3-) + UDP-alpha-D-glucose(2-) in the cytosol. UTP-glucose-1-phosphate uridylyltransferase (irreversible) (EC 2.7.7.64, 2.7.7.9), encoded by HJDMNIBI_02755.
- H2O + 2 NAD(1-) + UDP-alpha-D-glucose(2-) → 3 hydron + 2 NADH(2-) + UDP-alpha-D-glucuronate(3-) in the cytosol. UDPglucose 6-dehydrogenase (EC 1.1.1.22), encoded by HJDMNIBI_02746.
- GDP(3-) + hydron + alpha-D-mannose 1-phosphate(2-) → GDP-alpha-D-mannose(2-) + phosphate in the cytosol. mannose-1-phosphate guanylyltransferase (GDP) (EC 2.7.7.22), encoded by HJDMNIBI_02743.
- GDP-alpha-D-mannose(2-) + H2O → GDP(3-) + hydron + D-mannopyranose in the cytosol. GDP-mannose mannosyl hydrolase, encoded by HJDMNIBI_02764.
- GDP-alpha-D-mannose(2-) + H2O → guanosine 5'-monophosphate(2-) + 2 hydron + alpha-D-mannose 1-phosphate(2-) in the cytosol. GDP-mannose phyrophosphatase (EC 3.6.1.-, 3.6.1.21), encoded by HJDMNIBI_03160.
- ditrans,polycis-undecaprenyl phosphate(2-) + UDP-alpha-D-glucose(2-) ⇌ alpha-D-glucosyl ditrans,polycis-undecaprenyl diphosphate(2-) + uridine 5'-monophosphate(2-) in the cytosol. undecaprenyl-phosphate glucose phosphotransferase, encoded by HJDMNIBI_02760.
- ditrans,polycis-undecaprenyl phosphate(2-) + UDP-N-acetylmuramoyl-L-alanyl-gamma-D-glutamyl-meso-2,6-diaminopimeloyl-D-alanyl-D-alaninate(4-) → undecaprenyldiphospho-N-acetylmuramoyl-L-alanyl-D-gamma-glutamyl-meso-2,6-diaminopimeloyl-D-alanyl-D-alanine(4-) + uridine 5'-monophosphate(2-) in the cytosol. phospho-N-acetylmuramoyl-pentapeptide-transferase (meso-2,6-diaminopimelate) (EC 2.7.8.13), encoded by HJDMNIBI_00587.
- UDP-N-acetyl-alpha-D-glucosamine(2-) + undecaprenyldiphospho-N-acetylmuramoyl-L-alanyl-D-gamma-glutamyl-meso-2,6-diaminopimeloyl-D-alanyl-D-alanine(4-) → hydron + undecaprenyldiphospho-N-acetyl-(N-acetylglucosaminyl)muramoyl-L-alanyl-D-gamma-glutamyl-meso-2,6-diaminopimeloyl-D-alanyl-D-alanine(4-) + UDP(3-) in the cytosol. UDP-N-acetylglucosamine-N-acetylmuramyl-(pentapeptide)pyrophosphoryl-undecaprenol N-acetylglucosamine transferase (EC 2.4.1.227), encoded by HJDMNIBI_00590.
- ATP(4-) + D-glutamate(1-) + UDP-N-acetylmuramoyl-L-alaninate(3-) → ADP(3-) + hydron + phosphate + UDP-N-acetyl-alpha-D-muramoyl-L-alanyl-D-glutamate(4-) in the cytosol. UDP-N-acetylmuramoyl-L-alanyl-D-glutamate synthetase (EC 6.3.2.9), encoded by HJDMNIBI_00588.
- meso-2,6-diaminopimelic acid dizwitterion + ATP(4-) + UDP-N-acetyl-alpha-D-muramoyl-L-alanyl-D-glutamate(4-) → ADP(3-) + hydron + phosphate + UDP-N-acetyl-alpha-D-muramoyl-L-alanyl-D-gamma-glutamyl-meso-2,6-diaminoheptanedioate(4-) in the cytosol. UDP-N-acetylmuramoyl-L-alanyl-D-glutamyl-meso-2,6-diaminopimelate synthetase (EC 6.3.2.13), encoded by HJDMNIBI_00585.
- UDP-N-acetyl-alpha-D-mannosaminouronate(3-) + N-acetyl-alpha-D-glucosaminyl-1-diphospho-ditrans,polycis-undecaprenol(2-) → hydron + UDP(3-) + beta-D-ManNAcA-(1->4)-alpha-D-GlcNAc-1-diphospho-ditrans,polycis-undecaprenol(3-) in the cytosol. UDP-N-acetyl-D-mannosaminuronic acid transferase (EC 2.4.1.180), encoded by HJDMNIBI_04528.
- UDP-N-acetyl-alpha-D-glucosamine(2-) + ditrans,polycis-undecaprenyl phosphate(2-) → uridine 5'-monophosphate(2-) + N-acetyl-alpha-D-glucosaminyl-1-diphospho-ditrans,polycis-undecaprenol(2-) in the cytosol. UDP-N-acetylglucosamine:undecaprenylphosphate N-acetylglucosamine -1-phosphate transferase, encoded by HJDMNIBI_04517.
- ATP(4-) [cytosol] + coenzyme A(4-) [cytosol] + hydron [periplasm] + hexadecanoate [periplasm] → adenosine 5'-monophosphate(2-) [cytosol] + hydron [cytosol] + palmitoyl-CoA(4-) [cytosol] + diphosphate(3-) [cytosol]. fatty-acid-CoA ligase (hexadecanoate transport via vectoral Co-A coupling), encoded by HJDMNIBI_02373 or HJDMNIBI_02482.
- H2O + palmitoyl-CoA(4-) → coenzyme A(4-) + hydron + hexadecanoate in the cytosol. fatty-acid-CoA thioesterase (hexadecanoate) (EC 3.1.2.2, 3.1.2.22), encoded by HJDMNIBI_00939.
- ATP(4-) [cytosol] + coenzyme A(4-) [cytosol] + hydron [periplasm] + octadecanoate [periplasm] → adenosine 5'-monophosphate(2-) [cytosol] + hydron [cytosol] + diphosphate(3-) [cytosol] + stearoyl-CoA(4-) [cytosol]. fatty-acid-CoA ligase (octadecanoate transport via vectoral Co-A coupling), encoded by HJDMNIBI_02373 or HJDMNIBI_02482.
- H2O + stearoyl-CoA(4-) → coenzyme A(4-) + hydron + octadecanoate in the cytosol. fatty-acid-CoA thioesterase (octadecanoate) (EC 3.1.2.2), encoded by HJDMNIBI_00939.
- ATP(4-) [cytosol] + coenzyme A(4-) [cytosol] + hydron [periplasm] + octanoate [periplasm] → adenosine 5'-monophosphate(2-) [cytosol] + hydron [cytosol] + octanoyl-CoA(4-) [cytosol] + diphosphate(3-) [cytosol]. fatty-acid-CoA ligase (octanoate transport via vectoral Co-A coupling), encoded by HJDMNIBI_02482 or HJDMNIBI_02373.
- H2O + octanoyl-CoA(4-) → coenzyme A(4-) + hydron + octanoate in the cytosol. fatty-acid-CoA thioesterase (octanoate), encoded by HJDMNIBI_00939.
- ATP(4-) [cytosol] + coenzyme A(4-) [cytosol] + hydron [periplasm] + hexanoate [periplasm] → adenosine 5'-monophosphate(2-) [cytosol] + hydron [cytosol] + hexanoyl-CoA(4-) [cytosol] + diphosphate(3-) [cytosol]. fatty-acid-CoA ligase (hexanoate transport via vectoral Co-A coupling), encoded by HJDMNIBI_02482 or HJDMNIBI_02373.
- H2O + hexanoyl-CoA(4-) → coenzyme A(4-) + hydron + hexanoate in the cytosol. fatty-acid-CoA thioesterase (hexanoate), encoded by HJDMNIBI_00939.
- ATP(4-) [cytosol] + coenzyme A(4-) [cytosol] + decanoate [periplasm] + hydron [periplasm] → adenosine 5'-monophosphate(2-) [cytosol] + decanoyl-CoA(4-) [cytosol] + hydron [cytosol] + diphosphate(3-) [cytosol]. fatty-acid-CoA ligase (decanoate transport via vectoral Co-A coupling), encoded by HJDMNIBI_02482 or HJDMNIBI_02373.
- decanoyl-CoA(4-) + H2O → coenzyme A(4-) + decanoate + hydron in the cytosol. fatty-acid-CoA thioesterase (decanoate) (EC 3.1.2.2), encoded by HJDMNIBI_00939.
- ATP(4-) [cytosol] + coenzyme A(4-) [cytosol] + dodecanoate [periplasm] + hydron [periplasm] → adenosine 5'-monophosphate(2-) [cytosol] + lauroyl-CoA(4-) [cytosol] + hydron [cytosol] + diphosphate(3-) [cytosol]. fatty-acid-CoA ligase (dodecanoate transport via vectoral Co-A coupling), encoded by HJDMNIBI_02373 or HJDMNIBI_02482.
- lauroyl-CoA(4-) + H2O → coenzyme A(4-) + dodecanoate + hydron in the cytosol. fatty-acid-CoA thioesterase (dodecanoate) (EC 3.1.2.2), encoded by HJDMNIBI_00939.
- ATP(4-) [cytosol] + coenzyme A(4-) [cytosol] + hydron [periplasm] + tetradecanoate [periplasm] → adenosine 5'-monophosphate(2-) [cytosol] + hydron [cytosol] + diphosphate(3-) [cytosol] + myristoyl-CoA(4-) [cytosol]. fatty-acid-CoA ligase (tetradecanoate transport via vectoral Co-A coupling), encoded by HJDMNIBI_02373 or HJDMNIBI_02482.
- H2O + myristoyl-CoA(4-) → coenzyme A(4-) + hydron + tetradecanoate in the cytosol. fatty-acid-CoA thioesterase (tetradecanoate) (EC 3.1.2.2), encoded by HJDMNIBI_00939.
- ATP(4-) [cytosol] + coenzyme A(4-) [cytosol] + hydron [periplasm] + oleate [periplasm] → adenosine 5'-monophosphate(2-) [cytosol] + hydron [cytosol] + oleoyl-CoA(4-) [cytosol] + diphosphate(3-) [cytosol]. fatty-acid-CoA ligase (octadecenoate transport via vectoral Co-A coupling), encoded by HJDMNIBI_02482 or HJDMNIBI_02373.
- H2O + oleoyl-CoA(4-) → coenzyme A(4-) + hydron + oleate in the cytosol. fatty-acid-CoA thioesterase (octadecenoate), encoded by HJDMNIBI_00939.
- ATP(4-) [cytosol] + coenzyme A(4-) [cytosol] + hydron [periplasm] + myristoleate [periplasm] → adenosine 5'-monophosphate(2-) [cytosol] + hydron [cytosol] + diphosphate(3-) [cytosol] + (9Z)-myristoleoyl-CoA(4-) [cytosol]. fatty-acid-CoA ligase (tetradecenoate transport via vectoral Co-A coupling), encoded by HJDMNIBI_02373 or HJDMNIBI_02482.
- H2O + (9Z)-myristoleoyl-CoA(4-) → coenzyme A(4-) + hydron + myristoleate in the cytosol. fatty-acid-CoA thioesterase (tetradecenoate), encoded by HJDMNIBI_00939.
- ATP(4-) [cytosol] + coenzyme A(4-) [cytosol] + hydron [periplasm] + palmitoleate [periplasm] → adenosine 5'-monophosphate(2-) [cytosol] + hydron [cytosol] + palmitoleoyl-CoA(4-) [cytosol] + diphosphate(3-) [cytosol]. fatty-acid-CoA ligase (hexadecenoate transport via vectoral Co-A coupling), encoded by HJDMNIBI_02482 or HJDMNIBI_02373.
- H2O + palmitoleoyl-CoA(4-) → coenzyme A(4-) + hydron + palmitoleate in the cytosol. fatty-acid-CoA thioesterase (hexadecenoate), encoded by HJDMNIBI_00939.
- beta-D-fructofuranose 6-phosphate(2-) + L-glutamine → alpha-D-glucosamine 6-phosphate(1-) + L-glutamate(1-) in the cytosol. glutamine-fructose-6-phosphate transaminase (EC 2.6.1.16), encoded by HJDMNIBI_04466.
- ethanolaminium(1+) → acetaldehyde + ammonium in the cytosol. Ethanolamine ammonia-lyase (EC 4.3.1.7), encoded by HJDMNIBI_03143 and HJDMNIBI_03142.
- H2O + 1D-myo-inositol 1-phosphate(2-) → myo-inositol + phosphate in the cytosol. myo-inositol 1-phosphatase (EC 3.1.3.25), encoded by HJDMNIBI_03231.
- H2O + ditrans,polycis-undecaprenyl diphosphate(3-) → hydron + phosphate + ditrans,polycis-undecaprenyl phosphate(2-) in the cytosol. undecaprenyl-diphosphatase, encoded by HJDMNIBI_01374 or HJDMNIBI_01938 or HJDMNIBI_03788.
- H2O + ditrans,polycis-undecaprenyl diphosphate(3-) → hydron + phosphate + ditrans,polycis-undecaprenyl phosphate(2-) in the periplasm. undecaprenyl-diphosphatase (periplasm), encoded by HJDMNIBI_01938 or HJDMNIBI_03788 or HJDMNIBI_01374.
- 5-dehydro-4-deoxy-D-glucuronate → 3-deoxy-D-glycero-hexo-2,5-diulosonate in the cytosol. 5-keto-4-deoxyuronate isomerase, encoded by HJDMNIBI_03516.
- UDP-alpha-D-galactose(2-) → UDP-alpha-D-galactofuranose(2-) in the cytosol. UDPgalactopyranose mutase (EC 5.4.99.9), encoded by GAP.

Genes: HJDMNIBI_03904, HJDMNIBI_04467, HJDMNIBI_00085, HJDMNIBI_04519, HJDMNIBI_02765, HJDMNIBI_04522, HJDMNIBI_04521, HJDMNIBI_00090, HJDMNIBI_00587, HJDMNIBI_00590, HJDMNIBI_02755, HJDMNIBI_00585, HJDMNIBI_00591, HJDMNIBI_00588, HJDMNIBI_00586, HJDMNIBI_04466, HJDMNIBI_03143, HJDMNIBI_03142, HJDMNIBI_02743, HJDMNIBI_03231, HJDMNIBI_02746, HJDMNIBI_04520, HJDMNIBI_04528, HJDMNIBI_04517, HJDMNIBI_02373, HJDMNIBI_02482, HJDMNIBI_01374, HJDMNIBI_01938, HJDMNIBI_03788, HJDMNIBI_00939, HJDMNIBI_02764, HJDMNIBI_00868, HJDMNIBI_00592, HJDMNIBI_03516, HJDMNIBI_03160, HJDMNIBI_02760, GAP